AGORA2 Lactococcus garvieae IPLA 31405: genome-scale metabolic model of Lactococcus garvieae IPLA 31405 (version 2.01)
AGORA2 reconstructs the metabolism of human-associated microbes: drafts from KBase/ModelSEED refined with the DEMETER pipeline (Heinken et al. 2023, PMID 36658342).

The model has 1329 reactions, 1338 metabolites and 894 genes. Metabolites by compartment: cytoplasm 1197, extracellular 141.
Reactions are grouped by the subsystem they have in other AGORA2 strains.

Subsystems (reactions, genes):
- Glycerophospholipid metabolism: 165, 51
- Exchange/demand reaction: 151, 122
- Transport, extracellular: 139, 122
- Fatty acid synthesis: 91, 5
- Nucleotide interconversion: 62, 48
- Cell wall biosynthesis: 60, 42
- Glycolysis/gluconeogenesis: 32, 62
- Xenobiotics metabolism: 31, 27
- Folate metabolism: 26, 26
- Pyrimidine synthesis: 22, 19
- Arginine and proline metabolism: 21, 21
- Pentose phosphate pathway: 21, 32
- Starch and sucrose metabolism: 20, 21
- Pyruvate metabolism: 18, 32
- Methionine and cysteine metabolism: 18, 23
- Peptide metabolism: 18, 3
- Flavonoid, isoflavonoid, and polyphenol metabolism: 17, 13
- Aminosugar metabolism: 16, 27
- Ubiquinone and other terpenoid-quinone biosynthesis: 16, 10
- Purine catabolism: 15, 17
- Pentose and glucuronate interconversions: 14, 17
- Fructose and mannose metabolism: 14, 25
- Respiration: 14, 19
- Galactose metabolism: 13, 20
- Phenylalanine metabolism: 12, 14
- NAD metabolism: 12, 17
- Pyrimidine catabolism: 11, 16
- Purine synthesis: 11, 13
- Lysine metabolism: 10, 13
- Valine, leucine, and isoleucine metabolism: 10, 8
- CoA synthesis: 9, 10
- Fatty acid oxidation: 9, 7
- Miscellaneous: 9, 12
- Glycine, serine, alanine, and threonine metabolism: 9, 13
- Propanoate metabolism: 8, 17
- Alanine and aspartate metabolism: 8, 11
- Glutathione metabolism: 8, 9
- Terpenoid backbone biosynthesis: 8, 9
- Tyrosine metabolism: 7, 12
- Squalene and cholesterol synthesis: 7, 12
- Vitamin B12 metabolism: 6, 0
- Vitamin B6 metabolism: 6, 5
- Glyoxylate and dicarboxylate metabolism: 5, 5
- Tryptophan metabolism: 5, 5
- Sulfur metabolism: 5, 9
- Sphingolipid metabolism: 5, 4
- N-glycan degradation: 5, 5
- Nucleotide sugar metabolism: 5, 13
- Cholesterol metabolism: 5, 6
- Vitamin B2 metabolism: 5, 7
- Glutamate metabolism: 5, 7
- O-glycan degradation: 5, 4
- Inositol phosphate metabolism: 5, 7
- Thiamine metabolism: 5, 10
- Nucleotide salvage pathway: 4, 6
- Drug metabolism: 4, 3
- Citric acid cycle: 4, 5
- Vitamin A metabolism: 4, 7
- Benzoate degradation: 3, 3
- Aminobenzoate degradation: 3, 2
- Plant polysaccharide degradation: 3, 9
- Beta-alanine metabolism: 3, 9
- Biotin metabolism: 3, 4
- Bile acid metabolism: 3, 2
- Tetrahydrobiopterin metabolism: 3, 3
- Others: 3, 5
- Urea cycle: 3, 3
- Selenoamino acid metabolism: 3, 3
- Zeatin biosynthesis: 2, 2
- Cyanoamino acid metabolism: 2, 3
- Butanoate metabolism: 2, 7
- Atrazine degradation: 2, 2
- C5-branched dibasic acid metabolism: 2, 3
- Heme synthesis: 2, 2
- Vitamin C metabolism: 2, 1
- Methane metabolism: 2, 1
- Histidine metabolism: 2, 2
- Ascorbate and aldarate metabolism: 2, 3
- Bile acid synthesis: 2, 5
- Lipopolysaccharide biosynthesis: 2, 4
- Histone phosphorylation: 2, 6
- Limonene and pinene degradation: 2, 2
- Unassigned: 2, 6
- ROS detoxification: 2, 2
- Steroid metabolism: 1, 1
- Caffeine metabolism: 1, 1
- Toluene degradation: 1, 1
- Nicotine degradation: 1, 1
- tRNA Charging: 1, 1
- Geraniol degradation: 1, 2
- Xylene degradation: 1, 1
- Glycosphingolipid metabolism: 1, 1
- Arachidonic acid metabolism: 1, 1
- Biosynthesis of siderophore group nonribosomal peptides: 1, 1
- Primary amine metabolism: 1, 2
- Chloroalkane and chloroalkene degradation: 1, 1
- Oxidative phosphorylation: 1, 2
- Lipoate metabolism: 1, 1
- Isoquinoline alkaloid biosynthesis: 1, 1
- CoA catabolism: 1, 1
- Reactions with no subsystem: 1, 0